One subsystem of SRR9220042.asm1 (Gibbons-Lab/2021_microbiome_course_data), a genome-scale metabolic model of an organism or community that the file does not name: 10 reactions and 8 genes.
The model file names no subsystems; reactions are grouped by the subsystem or pathway that their identifiers have in BiGG, VMH, KEGG or MetaCyc, so a group may be only a fragment of its pathway.

1. 6-phospho-beta-galactosidase
   H2O + Lactose-6-phosphate <-> D-Galactose 6-phosphate + Beta-D-Glucose  (cytosol)
   Genes: k141_141_56

2. ATP D-glucose 6-phosphotransferase
   ATP + Beta-D-Glucose -> ADP + Beta D glucose 6 phosphate + H+  (cytosol)
   Genes: k141_40_30

3. Arbutin 6-phosphate glucohydrolase
   Arbutin 6-phosphate + H2O -> Beta D glucose 6 phosphate + Hydroquinone  (cytosol)
   Genes: k141_51_24

4. Acetate CoA ligase AMP-forming
   Acetate + ATP -> Acetyl adenylate + Diphosphate  (cytosol)
   Genes: k141_194_112

5. Acetyl adenylate CoA ligase AMP-forming
   Acetyl adenylate + CoA <-> Acetyl-CoA + AMP  (cytosol)
   Genes: k141_194_112

6. Hexokinase (D-glucose:ATP)
   ATP + D-Glucose -> ADP + D-Glucose 6-phosphate + H+  (cytosol)
   Genes: k141_40_30

7. Hexokinase (D-fructose:ATP)
   ATP + D-Fructose -> ADP + D-Fructose 6-phosphate + H+  (cytosol)
   Genes: k141_259_24

8. NAD synthase (nh3)
   ATP + Deamino-NAD+ + Ammonium -> AMP + NAD+ + Diphosphate + H+  (cytosol)
   Genes: k141_194_48

9. Ribokinase reversible
   ATP + D-Ribose -> ADP + Alpha-D-Ribose 5-phosphate + H+  (cytosol)
   Genes: k141_80_6

10. Tagatose-6-phosphate kinase
   ATP + D-Tagatose 6-phosphate -> ADP + D-Tagatose 1,6-biphosphate + H+  (cytosol)
   Genes: k141_259_22

Subsystem: Carbohydrate Metabolism